Path2Models BMID000000142140: Biotin metabolism
Organism: Dactylococcopsis salina PCC 8305
14 reactions and 9 genes.
The model assigns no subsystems; reactions are grouped by the KEGG pathway of their KEGG reaction, so a group may be only a fragment of its pathway. Arrows are two-way because the pipeline did not curate directions.

- H(+) + AMP + Holo-[carboxylase] <-> biotinyl-5'-AMP + Apo-[carboxylase] in the intracellular. Biotinyl-5'-AMP:apo-[carboxylase] ligase (AMP-forming) (EC 6.3.4.10, 6.3.4.11, 6.3.4.15, 6.3.4.9), encoded by Dacsa_1785.
- H(+) + ATP + biotin <-> diphosphate(3-) + biotinyl-5'-AMP in the intracellular. biotin:CoA ligase (AMP-forming) (EC 6.2.1.11, 6.3.4.10, 6.3.4.11, 6.3.4.15, 6.3.4.9), encoded by Dacsa_1785.
- 2 H(+) + dethiobiotin(1-) + 2 S-adenosyl-L-methionine + 2 e(-) + a sulfur acceptor <-> biotin + 2 5'-deoxyadenosine + 2 L-methionine zwitterion in the intracellular. dethiobiotin:sulfur sulfurtransferase (EC 2.8.1.6), encoded by Dacsa_0967.
- 3 H(+) + dethiobiotin(1-) + ADP + phosphate <-> 7,8-diaminononanoate cation + CO(2) + ATP in the intracellular. 7,8-Diaminononanoate:carbon-dioxide cyclo-ligase (EC 6.3.3.3), encoded by Dacsa_1207.
- H(+) + L-alanine zwitterion + pimeloyl-CoA(5-) <-> 8-amino-7-oxononanoic acid zwitterion + CoA + CO(2) in the intracellular. 6-Carboxyhexanoyl-CoA:L-alanine C-carboxyhexanoyltransferase (decarboxylating) (EC 2.3.1.47), encoded by Dacsa_2115.
- 8-amino-7-oxononanoic acid zwitterion + CO(2) + holo-[acyl-carrier protein] <-> Pimelyl-[acyl-carrier protein] + L-alanine zwitterion in the intracellular. RXN-11484.c (EC 2.3.1.47), encoded by Dacsa_2115.
- CO(2) + holo-[acyl-carrier protein] + 3-Ketopimeloyl-[acp] methyl ester <-> carboxyacetyl-[acyl-carrier protein] + Glutaryl-[acp] methyl ester in the intracellular. glutaryl-[acp]-methyl-ester:malonyl-[acyl-carrier protein] C-acyltransferase (decarboxylating) (EC 2.3.1.179, 2.3.1.41), encoded by Dacsa_1634 or Dacsa_1660.
- H(+) + NADPH + Enoylglutaryl-[acp] methyl ester <-> NADP(+) + Glutaryl-[acp] methyl ester in the intracellular. glutaryl-[acp]-methyl-ester:NADP+ oxidoreductase (EC 1.3.1.10), encoded by Dacsa_0911.
- H(+) + NADPH + 3-Ketoglutaryl-[acp] methyl ester <-> NADP(+) + 3-Hydroxyglutaryl-[acp] methyl ester in the intracellular. 3-hydroxyglutaryl-[acp]-methyl-ester:NADP+ oxidoreductase (EC 1.1.1.100), encoded by Dacsa_0320.
- H2O + Enoylglutaryl-[acp] methyl ester <-> 3-Hydroxyglutaryl-[acp] methyl ester in the intracellular. 3-hydroxyglutaryl-[acp]-methyl-ester hydro-lyase (EC 4.2.1.59), encoded by Dacsa_3004.
- H(+) + NADPH + 3-Ketopimeloyl-[acp] methyl ester <-> NADP(+) + 3-Hydroxypimeloyl-[acp] methyl ester in the intracellular. 3-hydroxypimeloyl-[acp]-methyl-ester:NADP+ oxidoreductase (EC 1.1.1.100), encoded by Dacsa_0320.
- H2O + Enoylpimeloyl-[acp] methyl ester <-> 3-Hydroxypimeloyl-[acp] methyl ester in the intracellular. 3-hydroxypimeloyl-[acp]-methyl-ester hydro-lyase (EC 4.2.1.59), encoded by Dacsa_3004.
- H(+) + NADPH + Enoylpimeloyl-[acp] methyl ester <-> Pimelyl-[acyl-carrier protein] methyl ester + NADP(+) in the intracellular. pimelyl-[acyl-carrier protein]-methyl-ester:NADP+ oxidoreductase (EC 1.3.1.10), encoded by Dacsa_0911.
- CO(2) + holo-[acyl-carrier protein] + 3-Ketoglutaryl-[acp] methyl ester <-> carboxyacetyl-[acyl-carrier protein] + Malonyl-[acp] methyl ester in the intracellular. malonyl-[acyl-carrier protein]-methyl-ester:malonyl-[acyl-carrier protein] C-acyltransferase (EC 2.3.1.179, 2.3.1.41), encoded by Dacsa_1634 or Dacsa_1660.